1055531.3 (emmamglass/PATHGENN): Nitrotoluene degradation
Organism: Helicobacter pylori Aklavik117
3 reactions and 2 genes.
The model file names no subsystems; reactions are grouped by the subsystem or pathway that their identifiers have in BiGG, VMH, KEGG or MetaCyc, so a group may be only a fragment of its pathway.
Gene identifiers with a prefix, such as mrs:Murru_2698, appear to be sequence matches in KEGG and can belong to other species.

1. rxn07804 (rxn07804_c), EC 1.-.-.-
   Trinitrotoluene + 2 NADPH + 2 H+ <=> 4-Hydroxylamino-2,6-dinitrotoluene + H2O + 2 NADP  (cytosol)
   Genes: mrs:Murru_2698 or hpq:hp2017_09382

2. rxn07807 (rxn07807_c), EC 1.-.-.-
   2 NADH + 2 H+ + Trinitrotoluene <=> H2O + 2 NAD + 4-Hydroxylamino-2,6-dinitrotoluene  (cytosol)
   Genes: mrs:Murru_2698 or hpq:hp2017_09382

3. rxn07832 (rxn07832_c), EC 1.-.-.-
   2 NADH + 2 H+ + Trinitrotoluene <=> 2-Hydroxylamino-4,6-dinitrotoluene + H2O + 2 NAD  (cytosol)
   Genes: mrs:Murru_2698 or hpq:hp2017_09382

Genes: mrs:Murru_2698, hpq:hp2017_09382